AGORA2 Staphylococcus aureus M1015: Glycerophospholipid metabolism (part 1 of 2)
Organism: Staphylococcus aureus M1015
160 reactions and 22 genes.

1. 14-methyl-hexa-decanoyl-ACP[acyl-carrier-protein] transferase, EC 2.3.1.180
   14-methyl-hexa-decanoyl-ACP + Coenzyme A <=> acyl carrier protein + fa12coa,Anteiso-C17:0 CoA Anteisoheptadecanoyl-CoA  (cytosol)
   Genes: U55_RS10495
   MetaNetX MNXR53361

2. 2-methylbutanoyl-CoA[acyl-carrier-protein] transferase, EC 2.3.1.180
   2-methylbutanoyl-CoA(4-) + acyl carrier protein <=> 2-methylbutanoyl-ACP,2-methylbutyryl-ACP + Coenzyme A  (cytosol)
   Genes: U55_RS10495
   MetaNetX MNXR53357

3. 12-methyl-tetra-decanoyl-ACP[acyl-carrier-protein] transferase, EC 2.3.1.180
   12-methyl-tetra-decanoyl-ACP + Coenzyme A <=> acyl carrier protein + fa4coa,Anteiso-C15:0 CoA Anteisopentadecanoyl-CoA  (cytosol)
   Genes: U55_RS10495
   MetaNetX MNXR53360

4. 2-methylpropionyl-CoA[acyl-carrier-protein] transferase, EC 2.3.1.180
   acyl carrier protein + isobutyryl-CoA(4-) <=> 2-methylpropionyl-ACP,isobutyryl-ACP + Coenzyme A  (cytosol)
   Genes: U55_RS10495
   MetaNetX MNXR53359

5. 14-methyl-pentadecanoyl-ACP[acyl-carrier-protein] transferase, EC 2.3.1.180
   14-methyl-pentadecanoyl-ACP + Coenzyme A <=> acyl carrier protein + fa6coa,Iso-C16:0 CoA Isohexadecanoyl-CoA  (cytosol)
   Genes: U55_RS10495
   MetaNetX MNXR53365

6. 15-methyl-hexa-decanoyl-ACP[acyl-carrier-protein] transferase, EC 2.3.1.180
   15-methyl-hexa-decanoyl-ACP + Coenzyme A <=> acyl carrier protein + fa11coa, Iso-C17:0 CoA Isoheptadecanoyl-CoA  (cytosol)
   Genes: U55_RS10495
   MetaNetX MNXR53363

7. 13-methyl-tetra-decanoyl-ACP[acyl-carrier-protein] transferase, EC 2.3.1.180
   13-methyl-tetra-decanoyl-ACP + Coenzyme A <=> acyl carrier protein + fa3coa,Iso-C15:0 CoA Isopentadecanoyl-CoA  (cytosol)
   Genes: U55_RS10495
   MetaNetX MNXR53362

8. 12-methyl-tridecanoyl-ACP[acyl-carrier-protein] transferase, EC 2.3.1.180
   12-methyl-tridecanoyl-ACP + Coenzyme A <=> acyl carrier protein + fa1coa,Iso-C14:0 CoA Isotetradecanoyl-CoA  (cytosol)
   Genes: U55_RS10495
   MetaNetX MNXR53364

9. 3-methylbutanoyl-CoA[acyl-carrier-protein] transferase, EC 2.3.1.180
   acyl carrier protein + Isovaleryl-CoA <=> 3-methylbutanoyl-ACP,isovaleryl-ACP + Coenzyme A  (cytosol)
   Genes: U55_RS10495
   MetaNetX MNXR53358

10. hexadecanoyl-ACP[acyl-carrier-protein] transferase, EC 2.3.1.180
   Coenzyme A + Palmitoyl-ACP (n-C16:0ACP) <=> acyl carrier protein + Palmitoyl-CoA (n-C16:0CoA)  (cytosol)
   Genes: U55_RS10495
   MetaNetX MNXR78083

11. stearyl-ACP[acyl-carrier-protein] transferase, EC 2.3.1.180
   Coenzyme A + Octadecanoyl-ACP (n-C18:0ACP) <=> acyl carrier protein + Stearoyl-CoA (n-C18:0CoA)  (cytosol)
   Genes: U55_RS10495
   MetaNetX MNXR53368

12. tetradecanoyl-ACP[acyl-carrier-protein] transferase, EC 2.3.1.180
   Coenzyme A + Myristoyl-ACP (n-C14:0ACP) <=> acyl carrier protein + Tetradecanoyl-CoA (n-C14:0CoA)  (cytosol)
   Genes: U55_RS10495
   MetaNetX MNXR53366

13. myristoyl-1-acylglycerol-3-phosphate O-acyltransferase, EC 2.3.1.51
   1-tetradecanoyl-sn-glycerol 3-phosphate + Tetradecanoyl-CoA (n-C14:0CoA) => Coenzyme A + 1,2-ditetradecanoyl-sn-glycerol 3-phosphate  (cytosol)
   Genes: U55_RS13235
   MetaNetX MNXR94333

14. CDP-diacylglycerol synthetase (n-C14:0), EC 2.7.7.41
   CTP + proton + 1,2-ditetradecanoyl-sn-glycerol 3-phosphate => CDP-1,2-ditetradecanoylglycerol + Diphosphate  (cytosol)
   Genes: U55_RS10655
   MetaNetX MNXR82152

15. Phosphatidylglycerol synthase (n-C14:0), EC 2.7.8.5
   CDP-1,2-ditetradecanoylglycerol + Glycerol 3-phosphate => CMP + proton + Phosphatidylglycerophosphate (ditetradecanoyl, n-C14:0)  (cytosol)
   Genes: U55_RS10765
   MetaNetX MNXR69693

16. stearoyl-1-acylglycerol-3-phosphate O-acyltransferase, EC 2.3.1.51
   1-octadecanoyl-sn-glycerol 3-phosphate + Stearoyl-CoA (n-C18:0CoA) => Coenzyme A + 1,2-dioctadecanoyl-sn-glycerol 3-phosphate  (cytosol)
   Genes: U55_RS13235
   MetaNetX MNXR94334

17. CDP-diacylglycerol synthetase (n-C18:0), EC 2.7.7.41
   CTP + proton + 1,2-dioctadecanoyl-sn-glycerol 3-phosphate => CDP-1,2-dioctadecanoylglycerol + Diphosphate  (cytosol)
   Genes: U55_RS10655
   MetaNetX MNXR82154

18. Phosphatidylglycerol synthase (n-C18:0), EC 2.7.8.5
   CDP-1,2-dioctadecanoylglycerol + Glycerol 3-phosphate => CMP + proton + Phosphatidylglycerophosphate (dioctadecanoyl, n-C18:0)  (cytosol)
   Genes: U55_RS10765
   MetaNetX MNXR69698

19. phosphatidylglycerol phosphate phosphatase (n-C18:0), EC 3.1.3.27
   Water + Phosphatidylglycerophosphate (dioctadecanoyl, n-C18:0) => Phosphatidylglycerol (dioctadecanoyl, n-C18:0) + hydrogenphosphate  (cytosol)
   MetaNetX MNXR69686

20. stearoyl-cardiolipin synthase, EC 2.7.8.-
   2 Phosphatidylglycerol (dioctadecanoyl, n-C18:0) <=> cardiolipin (tetraoctadecanoyl, n-C18:0) + Glycerol  (cytosol)
   Genes: U55_RS10945 or U55_RS14785
   MetaNetX MNXR80555

21. myristoyl-cardiolipin synthase, EC 2.7.8.-
   2 Phosphatidylglycerol (ditetradecanoyl, n-C14:0) <=> cardiolipin (tetratetradecanoyl, n-C14:0) + Glycerol  (cytosol)
   Genes: U55_RS14785 or U55_RS10945
   MetaNetX MNXR94338

22. palmitoyl-cardiolipin synthase, EC 2.7.8.-
   2 Phosphatidylglycerol (dihexadecanoyl, n-C16:0) <=> cardiolipin (tetrahexadecanoyl, n-C16:0) + Glycerol  (cytosol)
   Genes: U55_RS14785 or U55_RS10945
   MetaNetX MNXR80553

23. anteisopentadecanoyl-cardiolipin synthase, EC 2.7.8.-
   2 Phosphatidylglycerol (12-methyl-tetradecanoyl, anteiso-C15) <=> cardiolipin (12-methyl-tetradecanoyl, anteiso-C15) + Glycerol  (cytosol)
   Genes: U55_RS14785 or U55_RS10945
   MetaNetX MNXR80560

24. anteisoheptadecanoyl-cardiolipin synthase, EC 2.7.8.-
   2 Phosphatidylglycerol (14-methyl-hexadecanoyl, anteiso-C17) <=> cardiolipin (14-methyl-hexadecanoyl, anteiso-C17) + Glycerol  (cytosol)
   Genes: U55_RS10945 or U55_RS14785
   MetaNetX MNXR80557

25. isotetradecanoyl-cardiolipin synthase, EC 2.7.8.-
   2 Phosphatidylglycerol (12-methyltridecanoyl, iso-C14) <=> cardiolipin (12-methyl-tridecanoyl, iso-C14) + Glycerol  (cytosol)
   Genes: U55_RS10945 or U55_RS14785
   MetaNetX MNXR80558

26. isopentadecanoyl-cardiolipin synthase, EC 2.7.8.-
   2 Phosphatidylglycerol (13-methyltetradecanoyl, iso-C15) <=> cardiolipin (13-methyl-tetradecanoyl, iso-C15) + Glycerol  (cytosol)
   Genes: U55_RS10945 or U55_RS14785
   MetaNetX MNXR80559

27. isohexadecanoyl-cardiolipin synthase, EC 2.7.8.-
   2 Phosphatidylglycerol (14-methylpentadecanoyl, iso-C16) <=> cardiolipin (14-methyl-pentadecanoyl, iso-C16) + Glycerol  (cytosol)
   Genes: U55_RS10945 or U55_RS14785
   MetaNetX MNXR80561

28. isoheptadecanoyl-cardiolipin synthase, EC 2.7.8.-
   2 Phosphatidylglycerol (15-methyl-hexadecanoyl, iso-C17) <=> cardiolipin (15-methyl-hexadecanoyl, iso-C17) + Glycerol  (cytosol)
   Genes: U55_RS14785 or U55_RS10945
   MetaNetX MNXR80556

29. Glycerol Kinase, EC 2.7.1.30
   ATP + Glycerol => ADP + Glycerol 3-phosphate + proton  (cytosol)
   Genes: U55_RS10845
   Rhea 21647; KEGG R00847; MetaNetX MNXR100348

30. glycerol-3-phosphate acyltransferase (C12:0), EC 2.3.1.15
   Dodecanoyl-ACP (n-C12:0ACP) + Glycerol 3-phosphate => 1-acyl-sn-glycerol 3-phosphate(2-) + acyl carrier protein  (cytosol)
   Genes: U55_RS11120 and U55_RS10490
   MetaNetX MNXR55513

31. 1-tetradecanoyl-sn-glycerol 3-phosphate O-acyltransferase (n-C12:0), EC 2.3.1.51
   1-acyl-sn-glycerol 3-phosphate(2-) + Dodecanoyl-ACP (n-C12:0ACP) => acyl carrier protein + 1,2-didodecanoyl-sn-glycerol 3-phosphate  (cytosol)
   Genes: U55_RS13235
   MetaNetX MNXR68311

32. CDP-diacylglycerol synthetase (n-C12:0), EC 2.7.7.41
   CTP + proton + 1,2-didodecanoyl-sn-glycerol 3-phosphate => CDP-1,2-didodecanoylglycerol + Diphosphate  (cytosol)
   Genes: U55_RS10655
   MetaNetX MNXR68647

33. Phosphatidylglycerol synthase (n-C12:0), EC 2.7.8.5
   CDP-1,2-didodecanoylglycerol + Glycerol 3-phosphate => CMP + proton + Phosphatidylglycerophosphate (didodecanoyl, n-C12:0)  (cytosol)
   Genes: U55_RS10765
   MetaNetX MNXR69692

34. Lysophospholipase L1 (2-acylglycerophosphotidate, n-C12:0), EC 3.1.1.5
   1-acyl-sn-glycerol 3-phosphate(2-) + Water => laurate + Glycerol 3-phosphate + proton  (cytosol)
   Genes: U55_RS10855 or U55_RS13415
   MetaNetX MNXR3269

35. glycerol-3-phosphate acyltransferase (C14:0), EC 2.3.1.15
   Glycerol 3-phosphate + Myristoyl-ACP (n-C14:0ACP) => 1-tetradecanoyl-sn-glycerol 3-phosphate + acyl carrier protein  (cytosol)
   Genes: U55_RS11120 and U55_RS10490
   MetaNetX MNXR69065

36. 1-tetradecanoyl-sn-glycerol 3-phosphate O-acyltransferase (n-C14:0), EC 2.3.1.51
   1-tetradecanoyl-sn-glycerol 3-phosphate + Myristoyl-ACP (n-C14:0ACP) => acyl carrier protein + 1,2-ditetradecanoyl-sn-glycerol 3-phosphate  (cytosol)
   Genes: U55_RS13235
   MetaNetX MNXR81582

37. Lysophospholipase L1 (2-acylglycerophosphotidate, n-C14:0), EC 3.1.1.5
   1-tetradecanoyl-sn-glycerol 3-phosphate + Water => Glycerol 3-phosphate + proton + tetradecanoate (n-C14:0)  (cytosol)
   Genes: U55_RS13415 or U55_RS10855
   MetaNetX MNXR3270

38. glycerol-3-phosphate acyltransferase (C14:1), EC 2.3.1.15
   Glycerol 3-phosphate + cis-tetradec-7-enoyl-[acyl-carrier protein] (n-C14:1) => 1-tetradec-7-enoyl-sn-glycerol 3-phosphate + acyl carrier protein  (cytosol)
   Genes: U55_RS11120 and U55_RS10490
   MetaNetX MNXR69066

39. 1-tetradec-7-enoyl-sn-glycerol 3-phosphate O-acyltransferase (n-C14:1), EC 2.3.1.51
   1-tetradec-7-enoyl-sn-glycerol 3-phosphate + cis-tetradec-7-enoyl-[acyl-carrier protein] (n-C14:1) => acyl carrier protein + 1,2-ditetradec-7-enoyl-sn-glycerol 3-phosphate  (cytosol)
   Genes: U55_RS13235
   MetaNetX MNXR68313

40. CDP-diacylglycerol synthetase (n-C14:1), EC 2.7.7.41
   CTP + proton + 1,2-ditetradec-7-enoyl-sn-glycerol 3-phosphate => CDP-1,2-ditetradec-7-enoylglycerol + Diphosphate  (cytosol)
   Genes: U55_RS10655
   MetaNetX MNXR68649

41. Phosphatidylglycerol synthase (n-C14:1), EC 2.7.8.5
   CDP-1,2-ditetradec-7-enoylglycerol + Glycerol 3-phosphate => CMP + proton + Phosphatidylglycerophosphate (ditetradec-7-enoyl, n-C14:1)  (cytosol)
   Genes: U55_RS10765
   MetaNetX MNXR69694

42. Lysophospholipase L1 (2-acylglycerophosphotidate, n-C14:1), EC 3.1.1.5
   1-tetradec-7-enoyl-sn-glycerol 3-phosphate + Water => Glycerol 3-phosphate + proton + tetradecenoate (n-C14:1)  (cytosol)
   Genes: U55_RS13415 or U55_RS10855
   MetaNetX MNXR69333

43. glycerol-3-phosphate acyltransferase (C16:0), EC 2.3.1.15
   Glycerol 3-phosphate + Palmitoyl-ACP (n-C16:0ACP) => 1-hexadecanoyl-sn-glycerol 3-phosphate + acyl carrier protein  (cytosol)
   Genes: U55_RS11120 and U55_RS10490
   MetaNetX MNXR69067

44. palmitoyl-1-acylglycerol-3-phosphate O-acyltransferase, EC 2.3.1.51
   1-hexadecanoyl-sn-glycerol 3-phosphate + Palmitoyl-CoA (n-C16:0CoA) => Coenzyme A + 1,2-dihexadecanoyl-sn-glycerol 3-phosphate  (cytosol)
   Genes: U55_RS13235
   MetaNetX MNXR94332

45. CDP-diacylglycerol synthetase (n-C16:0), EC 2.7.7.41
   CTP + proton + 1,2-dihexadecanoyl-sn-glycerol 3-phosphate => CDP-1,2-dihexadecanoylglycerol + Diphosphate  (cytosol)
   Genes: U55_RS10655
   MetaNetX MNXR82153

46. Phosphatidylglycerol synthase (n-C16:0), EC 2.7.8.5
   CDP-1,2-dihexadecanoylglycerol + Glycerol 3-phosphate => CMP + proton + Phosphatidylglycerophosphate (dihexadecanoyl, n-C16:0)  (cytosol)
   Genes: U55_RS10765
   MetaNetX MNXR69695

47. 1-hexadecanoyl-sn-glycerol 3-phosphate O-acyltransferase (n-C16:0), EC 2.3.1.51
   1-hexadecanoyl-sn-glycerol 3-phosphate + Palmitoyl-ACP (n-C16:0ACP) => acyl carrier protein + 1,2-dihexadecanoyl-sn-glycerol 3-phosphate  (cytosol)
   Genes: U55_RS13235
   MetaNetX MNXR81583

48. Lysophospholipase L1 (2-acylglycerophosphotidate, n-C16:0), EC 3.1.1.5
   1-hexadecanoyl-sn-glycerol 3-phosphate + Water => Glycerol 3-phosphate + proton + Hexadecanoate (n-C16:0)  (cytosol)
   Genes: U55_RS13415 or U55_RS10855
   MetaNetX MNXR69334

49. glycerol-3-phosphate acyltransferase (C16:1), EC 2.3.1.15
   Glycerol 3-phosphate + cis-hexadec-9-enoyl-[acyl-carrier protein] (n-C16:1) => 1-hexadec-9-enoyl-sn-glycerol 3-phosphate + acyl carrier protein  (cytosol)
   Genes: U55_RS10490 and U55_RS11120
   MetaNetX MNXR82925

50. 1-hexadec-7-enoyl-sn-glycerol 3-phosphate O-acyltransferase (n-C16:1), EC 2.3.1.51
   1-hexadec-9-enoyl-sn-glycerol 3-phosphate + cis-hexadec-9-enoyl-[acyl-carrier protein] (n-C16:1) => acyl carrier protein + 1,2-dihexadec-9-enoyl-sn-glycerol 3-phosphate  (cytosol)
   Genes: U55_RS13235
   MetaNetX MNXR81585

51. CDP-diacylglycerol synthetase (n-C16:1), EC 2.7.7.41
   CTP + proton + 1,2-dihexadec-9-enoyl-sn-glycerol 3-phosphate => CDP-1,2-dihexadec-9-enoylglycerol + Diphosphate  (cytosol)
   Genes: U55_RS10655
   MetaNetX MNXR68652

52. Phosphatidylglycerol synthase (n-C16:1), EC 2.7.8.5
   CDP-1,2-dihexadec-9-enoylglycerol + Glycerol 3-phosphate => CMP + proton + Phosphatidylglycerophosphate (dihexadec-9-enoyl, n-C16:1)  (cytosol)
   Genes: U55_RS10765
   MetaNetX MNXR69697

53. Lysophospholipase L1 (2-acylglycerophosphotidate, n-C16:1), EC 3.1.1.5
   1-hexadec-9-enoyl-sn-glycerol 3-phosphate + Water => Glycerol 3-phosphate + proton + Hexadecenoate (n-C16:1)  (cytosol)
   Genes: U55_RS10855 or U55_RS13415
   MetaNetX MNXR80380

54. glycerol-3-phosphate acyltransferase (C18:0), EC 2.3.1.15
   Glycerol 3-phosphate + Octadecanoyl-ACP (n-C18:0ACP) => 1-octadecanoyl-sn-glycerol 3-phosphate + acyl carrier protein  (cytosol)
   Genes: U55_RS10490 and U55_RS11120
   MetaNetX MNXR82926

55. 1-octadecanoyl-sn-glycerol 3-phosphate O-acyltransferase (n-C18:0), EC 2.3.1.51
   1-octadecanoyl-sn-glycerol 3-phosphate + Octadecanoyl-ACP (n-C18:0ACP) => acyl carrier protein + 1,2-dioctadecanoyl-sn-glycerol 3-phosphate  (cytosol)
   Genes: U55_RS13235
   MetaNetX MNXR81586

56. Phosphatidate phosphatase (n-C18:0), EC 3.1.3.4
   Water + 1,2-dioctadecanoyl-sn-glycerol 3-phosphate => 1,2-Diacyl-sn-glycerol (dioctadecanoyl, n-C18:0) + hydrogenphosphate  (cytosol)
   MetaNetX MNXR94236

57. diacylglycerol kinase (n-C18:0), EC 2.7.1.107
   1,2-Diacyl-sn-glycerol (dioctadecanoyl, n-C18:0) + ATP => ADP + proton + 1,2-dioctadecanoyl-sn-glycerol 3-phosphate  (cytosol)
   Genes: U55_RS12475
   MetaNetX MNXR94183

58. Lysophospholipase L1 (2-acylglycerophosphotidate, n-C18:0), EC 3.1.1.5
   1-octadecanoyl-sn-glycerol 3-phosphate + Water => Glycerol 3-phosphate + proton + octadecanoate (n-C18:0)  (cytosol)
   Genes: U55_RS13415 or U55_RS10855
   MetaNetX MNXR69336

59. glycerol-3-phosphate acyltransferase (C18:1), EC 2.3.1.15
   Glycerol 3-phosphate + cis-octadec-11-enoyl-[acyl-carrier protein] (n-C18:1) => 1-octadec-11-enoyl-sn-glycerol 3-phosphate + acyl carrier protein  (cytosol)
   Genes: U55_RS10490 and U55_RS11120
   MetaNetX MNXR82928

60. 1-octadec-7-enoyl-sn-glycerol 3-phosphate O-acyltransferase (n-C18:1), EC 2.3.1.51
   1-octadec-11-enoyl-sn-glycerol 3-phosphate + cis-octadec-11-enoyl-[acyl-carrier protein] (n-C18:1) => acyl carrier protein + 1,2-dioctadec-11-enoyl-sn-glycerol 3-phosphate  (cytosol)
   Genes: U55_RS13235
   MetaNetX MNXR81588

61. CDP-diacylglycerol synthetase (n-C18:1), EC 2.7.7.41
   CTP + proton + 1,2-dioctadec-11-enoyl-sn-glycerol 3-phosphate => CDP-1,2-dioctadec-11-enoylglycerol + Diphosphate  (cytosol)
   Genes: U55_RS10655
   MetaNetX MNXR68654

62. Phosphatidylglycerol synthase (n-C18:1), EC 2.7.8.5
   CDP-1,2-dioctadec-11-enoylglycerol + Glycerol 3-phosphate => CMP + proton + Phosphatidylglycerophosphate (dioctadec-11-enoyl, n-C18:1)  (cytosol)
   Genes: U55_RS10765
   MetaNetX MNXR69699

63. Lysophospholipase L1 (2-acylglycerophosphotidate, n-C18:1), EC 3.1.1.5
   1-octadec-11-enoyl-sn-glycerol 3-phosphate + Water => Glycerol 3-phosphate + proton + octadecenoate (n-C18:1)  (cytosol)
   Genes: U55_RS10855 or U55_RS13415
   MetaNetX MNXR69337

64. anteisopentadecanoyl-glycerol-3-phosphate O-acyltransferase, EC 2.3.1.15
   fa4coa,Anteiso-C15:0 CoA Anteisopentadecanoyl-CoA + Glycerol 3-phosphate + proton => 1-anteisopentadecanoyl-sn-glycerol 3-phosphate (12-methyl-tetradecanoyl, anteiso-C15) + Coenzyme A  (cytosol)
   Genes: U55_RS11120 and U55_RS10490
   MetaNetX MNXR28666

65. anteisopentadecanoyl-1-acylglycerol-3-phosphate O-acyltransferase, EC 2.3.1.51
   1-anteisopentadecanoyl-sn-glycerol 3-phosphate (12-methyl-tetradecanoyl, anteiso-C15) + fa4coa,Anteiso-C15:0 CoA Anteisopentadecanoyl-CoA => Coenzyme A + proton + 1,2-dianteisopentadecanoyl-sn-glycerol 3-phosphate (12-methyl-tetradecanoyl, anteiso-C15)  (cytosol)
   Genes: U55_RS13235
   MetaNetX MNXR28675

66. anteisopentadecanoyl-phosphatidate cytidylyltransferase, EC 2.7.7.41
   CTP + proton + 1,2-dianteisopentadecanoyl-sn-glycerol 3-phosphate (12-methyl-tetradecanoyl, anteiso-C15) => CDP-1,2-dianteisopentadecanoylglycerol (12-methyl-tetradecanoyl, anteiso-C15) + Diphosphate  (cytosol)
   Genes: U55_RS10655
   MetaNetX MNXR80505

67. anteisopentadecanoyl-CDPdiacylglycerolsn-glycerol-3-phosphate 3-phosphatidyltransferase, EC 2.7.8.5
   CDP-1,2-dianteisopentadecanoylglycerol (12-methyl-tetradecanoyl, anteiso-C15) + Glycerol 3-phosphate => CMP + proton + Phosphatidylglycerophosphate (12-methyl-tetradecanoyl, anteiso-C15)  (cytosol)
   Genes: U55_RS10765
   MetaNetX MNXR28720

68. anteisoheptadecanoyl-glycerol-3-phosphate O-acyltransferase, EC 2.3.1.15
   fa12coa,Anteiso-C17:0 CoA Anteisoheptadecanoyl-CoA + Glycerol 3-phosphate => 1-anteisoheptadecanoyl-sn-glycerol 3-phosphate (14-methyl-hexadecanoyl, anteiso-C17) + Coenzyme A  (cytosol)
   Genes: U55_RS11120 and U55_RS10490
   MetaNetX MNXR28663

69. anteisoheptadecanoyl-1-acylglycerol-3-phosphate O-acyltransferase, EC 2.3.1.51
   1-anteisoheptadecanoyl-sn-glycerol 3-phosphate (14-methyl-hexadecanoyl, anteiso-C17) + fa12coa,Anteiso-C17:0 CoA Anteisoheptadecanoyl-CoA => Coenzyme A + 1,2-dianteisoheptadecanoyl-sn-glycerol 3-phosphate (14-methyl-hexadecanoyl, anteiso-C17)  (cytosol)
   Genes: U55_RS13235
   MetaNetX MNXR28671

70. anteisoheptadecanoyl-phosphatidate cytidylyltransferase, EC 2.7.7.41
   CTP + proton + 1,2-dianteisoheptadecanoyl-sn-glycerol 3-phosphate (14-methyl-hexadecanoyl, anteiso-C17) => CDP-1,2-dianteisoheptadecanoylglycerol (14-methyl-hexadecanoyl, anteiso-C17) + Diphosphate  (cytosol)
   Genes: U55_RS10655
   MetaNetX MNXR80502

71. anteisoheptadecanoyl-CDPdiacylglycerolsn-glycerol-3-phosphate 3-phosphatidyltransferase, EC 2.7.8.5
   CDP-1,2-dianteisoheptadecanoylglycerol (14-methyl-hexadecanoyl, anteiso-C17) + Glycerol 3-phosphate => CMP + proton + Phosphatidylglycerophosphate (14-methyl-hexadecanoyl, anteiso-C17)  (cytosol)
   Genes: U55_RS10765
   MetaNetX MNXR28717

72. anteisoheptadecanoyl-Phosphatidylglycerophosphate phosphohydrolase, EC 3.1.3.27
   Water + Phosphatidylglycerophosphate (14-methyl-hexadecanoyl, anteiso-C17) => Phosphatidylglycerol (14-methyl-hexadecanoyl, anteiso-C17) + hydrogenphosphate  (cytosol)
   MetaNetX MNXR28723

73. anteisoheptadecanoyl-CDPdiacylglycerol-serine O-phosphatidyltransferase, EC 2.7.8.8
   CDP-1,2-dianteisoheptadecanoylglycerol (14-methyl-hexadecanoyl, anteiso-C17) + L-serine => CMP + proton + Phosphatidylserine (14-methyl-hexadecanoyl, anteiso-C17)  (cytosol)
   MetaNetX MNXR28684

74. anteisoheptadecanoyl-phosphatidylserine decarboxylase, EC 4.1.1.65
   proton + Phosphatidylserine (14-methyl-hexadecanoyl, anteiso-C17) => Carbon dioxide + Phosphatidylethanolamine (14-methyl-hexadecanoyl, anteiso-C17)  (cytosol)
   MetaNetX MNXR28690

75. anteisoheptadecanoyl-phosphatidic acid phosphatase, EC 3.1.3.4
   Water + 1,2-dianteisoheptadecanoyl-sn-glycerol 3-phosphate (14-methyl-hexadecanoyl, anteiso-C17) => 1,2-Dianteisoheptadecanoyl-sn-glycerol + hydrogenphosphate  (cytosol)
   MetaNetX MNXR28696

76. anteisoheptadecanoyl-UDP-glucosyltransferase (monoglucosyl)
   1,2-Dianteisoheptadecanoyl-sn-glycerol + UDPglucose <=> proton + Monoglucosyl-1,2 dianteisoheptadecanoylglycerol + UDP  (cytosol)
   Genes: U55_RS09420
   MetaNetX MNXR80529

77. anteisoheptadecanoyl-UDP-glucosyltransferase (diglucosyl)
   Monoglucosyl-1,2 dianteisoheptadecanoylglycerol + UDPglucose <=> Diglucosyl-1,2 dianteisoheptadecanoylglycerol + proton + UDP  (cytosol)
   Genes: U55_RS09420
   MetaNetX MNXR80520

78. anteisoheptadecanoyl-Diacylglycerol kinase, EC 2.7.1.107
   1,2-Dianteisoheptadecanoyl-sn-glycerol + ATP => ADP + proton + 1,2-dianteisoheptadecanoyl-sn-glycerol 3-phosphate (14-methyl-hexadecanoyl, anteiso-C17)  (cytosol)
   Genes: U55_RS12475
   MetaNetX MNXR28711

79. isotetradecanoyl-glycerol-3-phosphate O-acyltransferase, EC 2.3.1.15
   Glycerol 3-phosphate + proton + fa1coa,Iso-C14:0 CoA Isotetradecanoyl-CoA => 1-isotetradecanoyl-sn-glycerol 3-phosphate (12-methyl-tridecanoyl, iso-C14) + Coenzyme A  (cytosol)
   Genes: U55_RS10490 and U55_RS11120
   MetaNetX MNXR28664

80. isotetradecanoyl-1-acylglycerol-3-phosphate O-acyltransferase, EC 2.3.1.51
   1-isotetradecanoyl-sn-glycerol 3-phosphate (12-methyl-tridecanoyl, iso-C14) + fa1coa,Iso-C14:0 CoA Isotetradecanoyl-CoA => Coenzyme A + proton + 1,2-diisotetradecanoyl-sn-glycerol 3-phosphate (12-methyl-tridecanoyl, iso-C14)  (cytosol)
   Genes: U55_RS13235
   MetaNetX MNXR28673

81. isotetradecanoyl-phosphatidate cytidylyltransferase, EC 2.7.7.41
   CTP + proton + 1,2-diisotetradecanoyl-sn-glycerol 3-phosphate (12-methyl-tridecanoyl, iso-C14) => CDP-1,2-diisotetradecanoylglycerol (12-methyl-tridecanoyl, iso-C14) + Diphosphate  (cytosol)
   Genes: U55_RS10655
   MetaNetX MNXR80503